metacyc_16_0_correct_with_REVERSE (sthiele/pyasp): trans-zeatin biosynthesis
Organism: an organism or community that the file does not name
11 reactions.
The model file names no subsystems; reactions are grouped by the subsystem or pathway that their identifiers have in BiGG, VMH, KEGG or MetaCyc, so a group may be only a fragment of its pathway.

- dimethylallyl diphosphate: C5H9O7P2 + ADP: C10H12N5O10P2 → N6-(delta2-isopentenyl)-adenosine 5+-diphosphate: C15H20N5O10P2 + diphosphate: HO7P2 in the CCO-CYTOSOL. 2-Isopentenyl-diphosphate:ADP delta2-isopentenyltransferase, no gene assigned.
- N6-(delta2-isopentenyl)-adenosine 5+-diphosphate: C15H20N5O10P2 + NADPH: C21H26N7O17P3 + H2O: H2O → 3 H+: H + trans-zeatin riboside diphosphate: C15H20N5O11P2 + NADP+: C21H25N7O17P3 in the CCO-CYTOSOL. rxn07843, no gene assigned.
- trans-zeatin riboside diphosphate: C15H20N5O11P2 + H2O: H2O → H+: H + trans-zeatin riboside monophosphate: C15H20N5O8P + phosphate: HO4P in the CCO-CYTOSOL. rxn11694, no gene assigned.
- trans-zeatin riboside monophosphate: C15H20N5O8P + H2O: H2O → trans-zeatin: C10H13N5O + D-ribose-5-phosphate: C5H9O8P in the CCO-CYTOSOL. RXN-4314, no gene assigned.
- H+: H + dimethylallyl diphosphate: C5H9O7P2 + ATP: C10H12N5O13P3 → N6-(delta2-isopentenyl)-adenosine 5+-triphosphate: C15H21N5O13P3 + diphosphate: HO7P2 in the CCO-CYTOSOL. 2-Isopentenyl-diphosphate:ATP delta2-isopentenyltransferase, no gene assigned.
- N6-(delta2-isopentenyl)-adenosine 5+-triphosphate: C15H21N5O13P3 + NADPH: C21H26N7O17P3 + H2O: H2O → 3 H+: H + trans-zeatin riboside triphosphate: C15H21N5O14P3 + NADP+: C21H25N7O17P3 in the CCO-CYTOSOL. rxn11509, no gene assigned.
- trans-zeatin riboside triphosphate: C15H21N5O14P3 + H2O: H2O → 2 H+: H + trans-zeatin riboside diphosphate: C15H20N5O11P2 + phosphate: HO4P in the CCO-CYTOSOL. rxn07852, no gene assigned.
- dimethylallyl diphosphate: C5H9O7P2 + AMP: C10H12N5O7P → N6-(delta2-isopentenyl)-adenosine 5+-monophosphate: C15H20N5O7P + diphosphate: HO7P2 in the CCO-CYTOSOL. 2-Isopentenyl-diphosphate:AMP delta2-isopentenyltransferase, no gene assigned.
- N6-(delta2-isopentenyl)-adenosine 5+-monophosphate: C15H20N5O7P + NADPH: C21H26N7O17P3 + H2O: H2O → 3 H+: H + trans-zeatin riboside monophosphate: C15H20N5O8P + NADP+: C21H25N7O17P3 in the CCO-CYTOSOL. rxn11693, no gene assigned.
- N6-(delta2-isopentenyl)-adenosine 5+-monophosphate: C15H20N5O7P + H2O: H2O → N6-dimethylallyladenine: C10H13N5 + D-ribose-5-phosphate: C5H9O8P in the CCO-CYTOSOL. N6-(delta2-isopentenyl)-adenosine 5'-monophosphate phosphoribohydrolase, no gene assigned.
- N6-dimethylallyladenine: C10H13N5 + H2O: H2O → trans-zeatin: C10H13N5O + 2 H+: H in the CCO-CYTOSOL. rxn07857, no gene assigned.